Path2Models BMID000000141119: Aminobenzoate degradation
Organism: Geobacillus sp. (strain Y412MC52)
14 reactions and 20 genes.
The model assigns no subsystems; reactions are grouped by the KEGG pathway of their KEGG reaction, so a group may be only a fragment of its pathway. Arrows are two-way because the pipeline did not curate directions.

reaction | equation | compartment | EC | gene rule | PMID
MNXR1863_i: (S)-3-Hydroxybutanoyl-CoA hydro-lyase | H2O + crotonoyl-CoA(4-) ⇌ (S)-3-hydroxybutanoyl-CoA(4-) | intracellular | 4.2.1.-, 4.2.1.116, 4.2.1.17, 4.2.1.55 | GYMC52_1994 or GYMC52_2723 or GYMC52_1408 or MetaCyc_GH52_1081_MONOMER or MetaCyc_GH52_1484_MONOMER or MetaCyc_GH52_1647_MONOMER or MetaCyc_GH52_1727_MONOMER or MetaCyc_GH52_1969_MONOMER or MetaCyc_GH52_2047_MONOMER or MetaCyc_GH52_2082_MONOMER or MetaCyc_GH52_2083_MONOMER or MetaCyc_GH52_2817_MONOMER or MetaCyc_GH52_2909_MONOMER | -
MNXR60528_i: R07833 | CoA + 3-hydroxy-5- oxohexanoyl-CoA ⇌ acetyl-CoA(4-) + (S)-3-hydroxybutanoyl-CoA(4-) | intracellular | 2.3.1.- | - | -
MNXR60527_i: 3-hydroxy-5-oxohexanoyl-CoA:acetate CoA-transferase | acetate + 3-hydroxy-5- oxohexanoyl-CoA ⇌ acetyl-CoA(4-) + 3-hydroxy-5-oxohexanoate | intracellular | 2.8.3.-, 2.8.3.8 | - | -
MNXR60526_i: R07831 | H2O + Dihydrophloroglucinol ⇌ H(+) + 3-hydroxy-5-oxohexanoate | intracellular | 3.7.1.- | - | -
MNXR9744_i: benzoate:CoA ligase (AMP-forming) | diphosphate(3-) + AMP + benzoyl-CoA ⇌ CoA + benzoate + ATP | intracellular | 6.2.1.25 | GYMC52_1957 or MetaCyc_GH52_2046_MONOMER | -
MNXR59251_i: Benzoyl phosphate phosphohydrolase | H2O + Benzoyl phosphate ⇌ 2 H(+) + benzoate + phosphate | intracellular | 3.6.1.7 | GYMC52_0409 | -
MNXR9831_i: Acylamide aminohydrolase | H2O + benzamide ⇌ NH4(+) + benzoate | intracellular | 3.5.1.13, 3.5.1.4, 3.5.5.1 | GYMC52_2250 | -
MNXR6332_i: 4-Nitrophenyl phosphate phosphohydrolase | H2O + 4-nitrophenyl phosphate ⇌ H(+) + 4-nitrophenolate + phosphate | intracellular | 3.1.3.1, 3.1.3.2, 3.1.3.41 | GYMC52_2736 | -
MNXR16090_i: R05421 | H2O + parathion ⇌ 2 H(+) + diethylthiophosphate + 4-nitrophenolate | intracellular | 3.1.8.1 | MetaCyc_GH52_2147_MONOMER or MetaCyc_GH52_1545_MONOMER | -
MNXR36186_i: R05486 | H2O + diethylthiophosphate ⇌ H(+) + diethylphosphate + hydrogen sulfide | intracellular | - | - | -
MNXR59877_i: R05548 | H2O + paraoxon ⇌ 2 H(+) + diethylphosphate + 4-nitrophenolate | intracellular | 3.1.8.1 | MetaCyc_GH52_2147_MONOMER or MetaCyc_GH52_1545_MONOMER | -
MNXR7057_i: Gallate carboxy-lyase | H(+) + gallate ⇌ CO(2) + pyrogallol | intracellular | 4.1.1.59 | - | -
MNXR7438_i: 1,2,3,5-Tetrahydroxybenzene:1,2,3-trihydroxybenzene hydroxytransferase | pyrogallol + 1,2,3,5-tetrahydroxybenzene ⇌ phloroglucinol + 1,2,3,5-tetrahydroxybenzene | intracellular | 1.97.1.2 | - | -
MNXR56606_i: dihydrophloroglucinol:NADP+ oxidoreductase | H(+) + phloroglucinol + NADPH ⇌ Dihydrophloroglucinol + NADP(+) | intracellular | 1.3.1.57 | - | -

Genes: GYMC52_1994, GYMC52_2723, GYMC52_1408, MetaCyc_GH52_1081_MONOMER, MetaCyc_GH52_1484_MONOMER, MetaCyc_GH52_1647_MONOMER, MetaCyc_GH52_1727_MONOMER, MetaCyc_GH52_1969_MONOMER, MetaCyc_GH52_2047_MONOMER, MetaCyc_GH52_2082_MONOMER, MetaCyc_GH52_2083_MONOMER, MetaCyc_GH52_2817_MONOMER, MetaCyc_GH52_2909_MONOMER, GYMC52_1957, MetaCyc_GH52_2046_MONOMER, GYMC52_2736, GYMC52_0409, GYMC52_2250, MetaCyc_GH52_2147_MONOMER, MetaCyc_GH52_1545_MONOMER